beta-Alanine metabolism in Pseudomonas aeruginosa
Subsystem of Pseudomonas_aeruginosa_BLD15_1_SEED_model (liaochen1988/Source_code_for_Pseudomonas_Metabolomics_Paper), a genome-scale metabolic model of Pseudomonas aeruginosa. It holds 9 reactions and 28 genes.
The model file names no subsystems; reactions are grouped by the subsystem or pathway that their identifiers have in BiGG, VMH, KEGG or MetaCyc, so a group may be only a fragment of its pathway.

1. 3 Oxopropanoate NAD oxidoreductase decarboxylating CoA acetylating (rxn00501_c0), EC 1.2.1.18, 1.2.1.27
   NAD + CoA + 3-Oxopropanoate <-> NADH + CO2 + Acetyl-CoA  (cytosol_0)
   Genes: fig|287.6641.peg.5034 or fig|287.6641.peg.1528

2. N-Acetyl-beta-alanine amidohydrolase (rxn00658_c0), EC 3.5.1.21
   H2O + N-Acetyl-beta-alanine <-> Acetate + beta-Alanine  (cytosol_0)
   Genes: fig|287.6641.peg.1330

3. L-Alanine:3-oxopropanoate aminotransferase (rxn00656_c0), EC 2.6.1.18
   L-Alanine + 3-Oxopropanoate <-> Pyruvate + beta-Alanine  (cytosol_0)
   Genes: fig|287.6641.peg.146 or fig|287.6641.peg.6356 or fig|287.6641.peg.244 or fig|287.6641.peg.345

4. 3 aminopropanal NAD oxidoreductase (rxn00653_c0), EC 1.2.1.-, 1.2.1.19, 1.2.1.3
   NADH + 2 H+ + beta-Alanine <-> H2O + NAD + 3-Aminopropanal  (cytosol_0)
   Genes: fig|287.6641.peg.3490 or fig|287.6641.peg.3640 or fig|287.6641.peg.242 or fig|287.6641.peg.1596 or fig|287.6641.peg.832 or fig|287.6641.peg.6354 or fig|287.6641.peg.427 or fig|287.6641.peg.1013

5. Pantoate beta alanine ligase AMP forming (rxn01791_c0), EC 6.3.2.1
   ATP + beta-Alanine + Pantoate -> PPi + AMP + 2 H+ + PAN  (cytosol_0)
   Genes: fig|287.6641.peg.5644

6. rxn02261 (rxn02261_c0), EC 3.1.2.4
   CoA + 2 H+ + Hydracrylic acid <-> H2O + 3-Hydroxypropanoyl-CoA  (cytosol_0)
   Genes: fig|287.6641.peg.5037

7. 3-Hydroxypropionyl-CoA hydro-lyase (rxn02181_c0), EC 4.2.1.116, 4.2.1.17
   3-Hydroxypropanoyl-CoA <-> H2O + Acrylyl-CoA  (cytosol_0)
   Genes: (fig|287.6641.peg.2544 or fig|287.6641.peg.1673 or fig|287.6641.peg.2145 or fig|287.6641.peg.6196 or fig|287.6641.peg.4002 or fig|287.6641.peg.5210 or fig|287.6641.peg.2328 or fig|287.6641.peg.4755) or fig|287.6641.peg.1921

8. beta alanyl CoA ammonia lyase acryloyl CoA forming (rxn02182_c0), EC 4.3.1.6
   beta-Alanyl-CoA <-> NH3 + Acrylyl-CoA  (cytosol_0)
   Genes: fig|287.6641.peg.6274

9. L aspartate 1 carboxy lyase beta alanine forming (rxn00346_c0), EC 4.1.1.11, 4.1.1.15
   L-Aspartate + H+ -> CO2 + beta-Alanine  (cytosol_0)
   Genes: fig|287.6641.peg.5645